One subsystem of AGORA2 Klebsiella pneumoniae subsp pneumoniae KPNIH23, a genome-scale metabolic model of Klebsiella pneumoniae subsp pneumoniae KPNIH23, version 2.01: 15 reactions and 26 genes.
Reactions are grouped by the subsystem they have in other AGORA2 strains.

- D-Erythrose 4-phosphate + Water + Nicotinamide adenine dinucleotide <-> 4-Phospho-D-erythronate + 2 proton + Nicotinamide adenine dinucleotide - reduced in the cytoplasm. Erythrose 4-phosphate dehydrogenase (EC 1.2.1.72), encoded by 1168064.3.733.peg or 1168064.3.734.peg. MetaNetX MNXR1822.
- 4-Phospho-D-erythronate + Nicotinamide adenine dinucleotide <-> proton + Nicotinamide adenine dinucleotide - reduced + 2-Oxo-3-hydroxy-4-phosphobutanoate in the cytoplasm. Erythronate 4-phosphate (4per) dehydrogenase (EC 1.1.1.290), encoded by 1168064.3.1417_4.peg or 1168064.3.1418_4.peg or 1168064.3.1958_4.peg or 1168064.3.224_4.peg or 1168064.3.9_3.peg. MetaNetX MNXR4160.
- L-glutamate + 2-Oxo-3-hydroxy-4-phosphobutanoate <-> 2-Oxoglutarate + O-Phospho-4-hydroxy-L-threonine in the cytoplasm. O-Phospho-4-hydroxy-L-threonine:2-oxoglutarate aminotransferase (EC 2.6.1.52), encoded by 1168064.3.1099.peg. MetaNetX MNXR32039.
- Water + O-Phospho-4-hydroxy-L-threonine -> 4-Hydroxy-L-threonine + hydrogenphosphate in the cytoplasm. 4-Hydroxy-L-threonine synthase (EC 4.2.3.1), encoded by KPNIH23_RS15365 or WP_002887863.1. MetaNetX MNXR239.
- Nicotinamide adenine dinucleotide + O-Phospho-4-hydroxy-L-threonine <-> 2-Amino-3-oxo-4-phosphonooxybutyrate + proton + Nicotinamide adenine dinucleotide - reduced in the cytoplasm. NAD-dependent threonine 4-phosphate dehydrogenase (EC 1.1.1.262), encoded by 1168064.3.3194_6.peg or 1168064.3.646_7.peg. MetaNetX MNXR85368.
- 2-Amino-3-oxo-4-phosphonooxybutyrate + proton -> 3-Amino-2-oxopropyl phosphate + Carbon dioxide in the cytoplasm. 4-hydroxythreonine-4-phosphate dehydrogenase (EC 1.1.1.262), encoded by KPNIH23_RS12385 or KPNIH23_RS24650 or WP_004151623.1. MetaNetX MNXR85587.
- 3-Amino-2-oxopropyl phosphate + 1-deoxy-D-xylulose 5-phosphate -> 2 Water + proton + Pyridoxine 5-phosphate + hydrogenphosphate in the cytoplasm. pyridoxine 5-phosphate synthase (EC 2.6.99.2), encoded by 1168064.3.1461.peg. MetaNetX MNXR8716.
- O2 + Pyridoxine 5-phosphate -> Hydrogen peroxide + Pyridoxal 5-phosphate in the cytoplasm. Pyridoxine 5-Phosphate Oxidase (EC 1.4.3.5), encoded by 1168064.3.1852.peg. MetaNetX MNXR4138.
- Water + Pyridoxal 5-phosphate -> hydrogenphosphate + Pyridoxal in the cytoplasm. Pyridoxal 5-Phosphate Phosphatase (EC 3.1.3.74), encoded by 1168064.3.4513_16.peg. Rhea 20536; KEGG R00173; MetaNetX MNXR103368.
- ATP + Pyridoxal -> ADP + proton + Pyridoxal 5-phosphate in the cytoplasm. Pyridoxal Kinase (EC 2.7.1.35), encoded by 1168064.3.1854_11.peg or 1168064.3.2611_11.peg. Rhea 10227; KEGG R00174; MetaNetX MNXR103361.
- Nicotinamide adenine dinucleotide + Pyridoxine 5-phosphate -> proton + Nicotinamide adenine dinucleotide - reduced + Pyridoxal 5-phosphate in the cytoplasm. pyridoxine 5-phosphate oxidase (anaerboic (EC 1.4.3.5), no gene assigned.
- Nicotinamide adenine dinucleotide + O-Phospho-4-hydroxy-L-threonine <-> 3-Amino-2-oxopropyl phosphate + Carbon dioxide + Nicotinamide adenine dinucleotide - reduced in the cytoplasm. 4-(phosphonooxy)threonine:NAD oxidoreductase, encoded by WP_004151623.1 or KPNIH23_RS24650 or KPNIH23_RS12385.
- ATP + Pyridoxamine -> ADP + proton + Pyridoxamine 5-phosphate in the cytoplasm. Pyridoxamine Kinase (EC 2.7.1.35), encoded by KPNIH23_RS18800 or WP_002907739.1 or KPNIH23_RS15150 or WP_002887853.1 or KPNIH23_RS15370. Rhea 25107; KEGG R02493; MetaNetX MNXR103357.
- Water + O2 + Pyridoxamine 5-phosphate -> Hydrogen peroxide + Ammonium + Pyridoxal 5-phosphate in the cytoplasm. Pyridoxamine 5-Phosphate Oxidase (EC 1.4.3.5), encoded by KPNIH23_RS18810. MetaNetX MNXR84084.
- ATP + Pyridoxine -> ADP + proton + Pyridoxine 5-phosphate in the cytoplasm. Pyridoxine Kinase (EC 2.7.1.35), encoded by KPNIH23_RS18800 or WP_002907739.1 or KPNIH23_RS15150 or KPNIH23_RS15370 or WP_002887853.1. Rhea 25111; KEGG R01909; MetaNetX MNXR103362.

Genes: KPNIH23_RS15365, WP_002887863.1, KPNIH23_RS12385, KPNIH23_RS24650, WP_004151623.1, 1168064.3.733.peg, 1168064.3.734.peg, 1168064.3.1099.peg, 1168064.3.1852.peg, 1168064.3.1461.peg, 1168064.3.1417_4.peg, 1168064.3.1418_4.peg, 1168064.3.1958_4.peg, 1168064.3.224_4.peg, 1168064.3.9_3.peg, 1168064.3.3194_6.peg, 1168064.3.646_7.peg, KPNIH23_RS18810, KPNIH23_RS18800, WP_002907739.1, KPNIH23_RS15150, WP_002887853.1, KPNIH23_RS15370, 1168064.3.1854_11.peg, 1168064.3.2611_11.peg, 1168064.3.4513_16.peg

Subsystem: Vitamin B6 metabolism